De Novo Triacylglycerol Biosynthesis TG(18:1(9Z)/14:1(9Z)/22:1(13Z)) (SMP0135903)

Organism: Mus musculus
Category: Metabolite Pathway / Metabolic

Reactions among these elements
1. Dihydroxyacetone phosphate + NADH => Glycerol 3-phosphate + NAD; enzyme: Glycerol-3-phosphate dehydrogenase [NAD(+)], cytoplasmic (Gpd1)
2. Oleoyl-CoA + Glycerol 3-phosphate => Coenzyme A + LysoPA(18:1(9Z)/0:0); enzyme: Glycerol-3-phosphate acyltransferase (Gpam), glycerol-3-phosphate acyltransferase
3. LysoPA(18:1(9Z)/0:0) + Myristoleoyl-CoA => Coenzyme A + PA(18:1(9Z)/14:1(9Z)); enzyme: 1-Acyl-sn-glycerol-3-phosphate acyltransferase
4. PA(18:1(9Z)/14:1(9Z)) + Water => DG(18:1(9Z)/14:1(9Z)/0:0) + Phosphate; enzyme: Phosphatidate phosphatase
5. DG(18:1(9Z)/14:1(9Z)/0:0) + Erucoyl-CoA => TG(18:1(9Z)/14:1(9Z)/22:1(13Z)) + Coenzyme A; enzyme: Diacylglycerol O-acyltransferase

Proteins
Glycerol-3-phosphate dehydrogenase [NAD(+)], cytoplasmic (Gpd1, P13707); Glycerol-3-phosphate dehydrogenase [NAD(+)], cytoplasmic (Gpd1, Q5DTS5); Glycerol-3-phosphate acyltransferase; 1-acyl-sn-glycerol-3-phosphate acyltransferase

Genes in the diagram
Gpam, Agpat1, Lpin1, Dgat1

Metabolites
Coenzyme A; DG(18:1(9Z)/14:1(9Z)/0:0); Dihydroxyacetone phosphate; Erucoyl-CoA; Glycerol 3-phosphate; Hydrogen Ion; LysoPA(18:1(9Z)/0:0); Myristoleoyl-CoA; NAD; NADH; Oleoyl-CoA; PA(18:1(9Z)/14:1(9Z)); Phosphate; TG(18:1(9Z)/14:1(9Z)/22:1(13Z)); Water

Summary
A triglyceride (TG, triacylglycerol, TAG, or triacylglyceride) is an ester derived from glycerol and three fatty acids. Triglycerides are the main constituents of body fat in humans and other animals, as well as vegetable fat. They are also present in the blood to enable the bidirectional transference of adipose fat and blood glucose from the liver, and are a major component of human skin oils. (Wikipedia) De novo biosynthesis of triglycerides is also known as the phosphatidic acid pathway, and it is mainly associated with the liver and adipose tissue. All membrane-localized enzymes are coloured dark green in the image. First, dihydroxyacetone phosphate (or glycerone phosphate) from glycolysis is used by the cytosolic enzyme glycerol-3-phosphate dehydrogenase [NAD(+)] to synthesize sn-glycerol 3-phosphate. Second, the mitochondrial outer membrane enzyme glycerol-3-phosphate acyltransferase esterifies an acyl-group to the sn-1 position of sn-glycerol 3-phosphate to form 1-acyl-sn-glycerol 3-phosphate (lysophosphatidic acid or LPA). The next three steps are localized to the endoplasmic reticulum membrane. The enzyme 1-acyl-sn-glycerol-3-phosphate acyltransferase converts LPA into phosphatidic acid (1,2-diacyl-sn-glycerol 3-phosphate) by esterifying an acyl-group to the sn-2 position of the glycerol backbone. Next, magnesium-dependent phosphatidate phosphatase catalyzes the conversion of phosphatidic acid into diacylglycerol. Last, the enzyme diacylglycerol O-acyltransferase synthesizes triacylglycerol from diacylglycerol and a fatty acyl-CoA.

References
PMID 3027100, PMID 3755721, PMID 3015943, PMID 1721057, PMID 16682971, PMID 16141072, PMID 9299423, PMID 14656967, PMID 15367102, PMID 11792863, PMID 11138012, PMID 9789033